Pyruvate metabolism - Myroides sp. JBRI-B21084
KEGG pathway mcla00620
Organism: Myroides sp. JBRI-B21084 (Prokaryotes > Bacteria > Bacteroidota > Myroides)
The steps and any description are KEGG's general ones. This genome's genes are matched to them by orthology.
Class: Metabolism > Carbohydrate metabolism

[Pyruvate oxidation, pyruvate => acetyl-CoA (module M00307, complete in this genome)]
1) Pyruvate + Thiamin diphosphate => 2-(alpha-Hydroxyethyl)thiamine diphosphate. Pyruvate + Thiamin diphosphate <=> 2-(alpha-Hydroxyethyl)thiamine diphosphate + CO2 (R00014, EC 1.2.4.1). Catalysed by pyruvate dehydrogenase E1 component subunit alpha: pdhA (P3875_11295); pyruvate dehydrogenase E1 component subunit beta: P3875_05420.
2) 2-(alpha-Hydroxyethyl)thiamine diphosphate + Enzyme N6-(lipoyl)lysine <=> [Dihydrolipoyllysine-residue acetyltransferase] S-acetyldihydrolipoyllysine + Thiamin diphosphate (R03270, EC 1.2.4.1). Catalysed by pyruvate dehydrogenase E1 component subunit alpha: pdhA; pyruvate dehydrogenase E1 component subunit beta: P3875_05420.
3) [Dihydrolipoyllysine-residue acetyltransferase] S-acetyldihydrolipoyllysine <=> Acetyl-CoA + Enzyme N6-(dihydrolipoyl)lysine. Acetyl-CoA + Enzyme N6-(dihydrolipoyl)lysine <=> CoA + [Dihydrolipoyllysine-residue acetyltransferase] S-acetyldihydrolipoyllysine (R02569, EC 2.3.1.12). Catalysed by pyruvate dehydrogenase E2 component (dihydrolipoyllysine-residue acetyltransferase): P3875_11300.
Alternative to steps 1-3: Pyruvate => Acetyl-CoA. Pyruvate + CoA + NAD+ <=> Acetyl-CoA + CO2 + NADH + H+ (R00209, EC 1.2.1.104). Catalysed by pyruvate dehydrogenase E1 component subunit alpha: pdhA; pyruvate dehydrogenase E1 component subunit beta: P3875_05420; dihydrolipoyl dehydrogenase: lpdA (P3875_04325), lpdA (P3875_07310); pyruvate dehydrogenase E2 component (dihydrolipoyllysine-residue acetyltransferase): P3875_11300.
4) Enzyme N6-(dihydrolipoyl)lysine <=> Enzyme N6-(lipoyl)lysine. Enzyme N6-(dihydrolipoyl)lysine + NAD+ <=> Enzyme N6-(lipoyl)lysine + NADH + H+ (R07618, EC 1.8.1.4). Catalysed by dihydrolipoyl dehydrogenase: lpdA.

[Further reactions]
(S)-Malate <=> Pyruvate + CO2. (S)-Malate + NADP+ <=> Pyruvate + CO2 + NADPH + H+ (R00216, EC 1.1.1.40). Catalysed by malate dehydrogenase (oxaloacetate-decarboxylating)(NADP+): P3875_03775.
Phosphoenolpyruvate => Pyruvate. ATP + Pyruvate <=> ADP + Phosphoenolpyruvate (R00200, EC 2.7.1.40). Catalysed by pyruvate kinase: pyk (P3875_10070).
Acetate <=> Acetyl adenylate. ATP + Acetate <=> Diphosphate + Acetyl adenylate (R00316, EC 6.2.1.1). Catalysed by acetyl-CoA synthetase: acs (P3875_08640).
Acetyl adenylate <=> Acetyl-CoA. Acetyl adenylate + CoA <=> AMP + Acetyl-CoA (R00236, EC 6.2.1.1). Catalysed by acetyl-CoA synthetase: acs.
Acetyl-CoA => Acetoacetyl-CoA. 2 Acetyl-CoA <=> CoA + Acetoacetyl-CoA (R00238, EC 2.3.1.9). Catalysed by acetyl-CoA C-acetyltransferase: P3875_02020.
Acetyl-CoA => Malonyl-CoA. ATP + Acetyl-CoA + HCO3- <=> ADP + Orthophosphate + Malonyl-CoA (R00742, EC 6.4.1.2). Catalysed by acetyl-CoA carboxylase, biotin carboxylase subunit: accC (P3875_08925), accC (P3875_10850); acetyl-CoA carboxylase carboxyl transferase subunit alpha: P3875_08180; acetyl-CoA carboxylase carboxyl transferase subunit beta: accD (P3875_00940); acetyl-CoA carboxylase biotin carboxyl carrier protein: accB (P3875_10855).
Oxaloacetate <=> Phosphoenolpyruvate. ATP + Oxaloacetate <=> ADP + Phosphoenolpyruvate + CO2 (R00341, EC 4.1.1.49). Catalysed by phosphoenolpyruvate carboxykinase (ATP): pckA (P3875_03030).
Phosphoenolpyruvate => Pyruvate. Nucleoside triphosphate + Pyruvate <=> NDP + Phosphoenolpyruvate (R02320, EC 2.7.1.40). Catalysed by pyruvate kinase: pyk.
(S)-Malate <=> Fumarate. (S)-Malate <=> Fumarate + H2O (R01082, EC 4.2.1.2). Catalysed by fumarate hydratase, class I: P3875_11110; fumarate hydratase, class II: fumC (P3875_01515).
(S)-Malate <=> Oxaloacetate. (S)-Malate + FAD <=> Oxaloacetate + FADH2 (R01257, EC 1.1.5.4). Catalysed by malate dehydrogenase (quinone): mqo (P3875_07965).
Ethanol <=> Acetaldehyde. Ethanol + NADP+ <=> Acetaldehyde + NADPH + H+ (R00746, EC 1.1.1.2). Catalysed by alcohol dehydrogenase (NADP+): P3875_10435.

[Modules complete in this genome]
Pyruvate oxidation, pyruvate => acetyl-CoA (M00307)
